Pathway: Atrazine degradation - Acetobacter pasteurianus 386B
KEGG pathway apk00791
Organism: Acetobacter pasteurianus 386B (Prokaryotes > Bacteria > Alphaproteobacteria > Acetobacter)
The steps and any description are KEGG's general ones. This genome's genes are matched to them by orthology.
Class: Metabolism > Xenobiotics biodegradation and metabolism

Reactions:
- Urea => CO2. Urea + H2O <=> CO2 + 2 Ammonia (R00131, EC 3.5.1.5). Catalysed by urease subunit alpha: ureC (APA386B_1181); urease subunit beta: ureB (APA386B_1182); urease subunit gamma: ureA (APA386B_1183).
- Urea => Urea-1-carboxylate. ATP + Urea + HCO3- <=> ADP + Orthophosphate + Urea-1-carboxylate (R00774, EC 6.3.4.6). Catalysed by urea/guanidine carboxylase: APA386B_218.
- Urea-1-carboxylate => CO2. Urea-1-carboxylate + H2O <=> 2 CO2 + 2 Ammonia (R00005, EC 3.5.1.54). Catalysed by allophanate hydrolase: atzF (APA386B_219).
- Urea => HCO3-. Urea + 2 H2O <=> HCO3- + 2 Ammonia (R13420, EC 3.5.1.5). Catalysed by urease subunit alpha: ureC; urease subunit beta: ureB; urease subunit gamma: ureA.
- ATP + Guanidine + HCO3- <=> ADP + Orthophosphate + Carboxyguanidine (R13626, EC 6.3.4.26). Catalysed by urea/guanidine carboxylase: APA386B_218.
